Metabolic pathways - Neoehrlichia mikurensis (part 2 of 3)
KEGG pathway nmik01100
Organism: Neoehrlichia mikurensis (Prokaryotes > Bacteria > Alphaproteobacteria > Neoehrlichia)
Genes are placed on KEGG's reference pathway by orthology. The organism may not use every step.

[Proline degradation, proline => glutamate (module M00970, complete in this genome)]
Step 3: L-Glutamate 5-semialdehyde <=> L-Glutamate. L-Glutamate 5-semialdehyde + NADP+ + H2O <=> L-Glutamate + NADPH + H+ (R13148, EC 1.2.1.88). Catalysed by RHH-type transcriptional regulator, proline utilization regulon repressor / proline dehydrogenase / delta 1-pyrroline-5-carboxylate dehydrogenase: putA.

[Citrate cycle (TCA cycle, Krebs cycle) (module M00009, partly present)]
Step 1: Acetyl-CoA + Oxaloacetate <=> Citrate. Reaction R00351 (LUA81_02305), as in step 1 of module M00010.
Step 2: Citrate <=> Isocitrate. Reaction R01325 (acnA), as in step 2 of module M00010. Then: Reaction R01900 (acnA), as in step 2 of module M00010. Alternatively: Reaction R01324 (acnA), as in step 2 of module M00010.
Step 3: Isocitrate <=> 2-Oxoglutarate. Reaction R01899 (icd), as in step 3 of module M00010. Then: Reaction R00268 (icd), as in step 3 of module M00010. Alternatively: Reaction R00267 (icd), as in step 3 of module M00010.
Step 4: 2-Oxoglutarate + Enzyme N6-(lipoyl)lysine => [Dihydrolipoyllysine-residue succinyltransferase] S-succinyldihydrolipoyllysine. 2-Oxoglutarate + Thiamin diphosphate <=> 3-Carboxy-1-hydroxypropyl-ThPP + CO2 (R00621, EC 1.2.4.2). Catalysed by 2-oxoglutarate dehydrogenase E1 component: LUA81_03450. Then: 3-Carboxy-1-hydroxypropyl-ThPP + Enzyme N6-(lipoyl)lysine <=> [Dihydrolipoyllysine-residue succinyltransferase] S-succinyldihydrolipoyllysine + Thiamin diphosphate (R03316, EC 1.2.4.2). Catalysed by 2-oxoglutarate dehydrogenase E1 component: LUA81_03450. Alternatively: 2-Oxoglutarate + Enzyme N6-(lipoyl)lysine <=> [Dihydrolipoyllysine-residue succinyltransferase] S-succinyldihydrolipoyllysine + CO2 (R01700, EC 1.2.4.2). Catalysed by 2-oxoglutarate dehydrogenase E1 component: LUA81_03450.
Step 5: [Dihydrolipoyllysine-residue succinyltransferase] S-succinyldihydrolipoyllysine => Succinyl-CoA + Enzyme N6-(dihydrolipoyl)lysine. Succinyl-CoA + Enzyme N6-(dihydrolipoyl)lysine <=> CoA + [Dihydrolipoyllysine-residue succinyltransferase] S-succinyldihydrolipoyllysine (R02570, EC 2.3.1.61). Catalysed by 2-oxoglutarate dehydrogenase E2 component (dihydrolipoamide succinyltransferase): odhB (LUA81_01470).
Step 6: Enzyme N6-(dihydrolipoyl)lysine <=> Enzyme N6-(lipoyl)lysine. Enzyme N6-(dihydrolipoyl)lysine + NAD+ <=> Enzyme N6-(lipoyl)lysine + NADH + H+ (R07618, EC 1.8.1.4). Catalysed by dihydrolipoyl dehydrogenase: lpdA (LUA81_00020), lpdA (LUA81_02780).
Step 7: Succinyl-CoA <=> Succinate. ATP + Succinate + CoA <=> ADP + Orthophosphate + Succinyl-CoA (R00405, EC 6.2.1.5). Catalysed by succinyl-CoA synthetase alpha subunit: sucD (LUA81_02840); succinyl-CoA synthetase beta subunit: sucC (LUA81_02845).
Step 8: Succinate <=> Fumarate. Quinone + Succinate <=> Hydroquinone + Fumarate (R02164, EC 1.3.5.1). Catalysed by succinate dehydrogenase flavoprotein subunit: sdhA (LUA81_00910); succinate dehydrogenase iron-sulfur subunit: LUA81_00905.
Step 9: Fumarate <=> (S)-Malate. (S)-Malate <=> Fumarate + H2O (R01082, EC 4.2.1.2). Catalysed by fumarate hydratase, class II: fumC (LUA81_00620).
Step 10: (S)-Malate <=> Oxaloacetate. (S)-Malate + NAD+ <=> Oxaloacetate + NADH + H+ (R00342, EC 1.1.1.37). Catalysed by malate dehydrogenase: mdh (LUA81_04370).

[Reductive pentose phosphate cycle (Calvin cycle) (module M00165, partly present)]
Step 1: CO2 + D-Ribulose 1,5-bisphosphate <=> 3-Phospho-D-glycerate. Reaction R00024. No gene is listed for this step.
Step 2: 3-Phospho-D-glycerate <=> 3-Phospho-D-glyceroyl phosphate. ATP + 3-Phospho-D-glycerate <=> ADP + 3-Phospho-D-glyceroyl phosphate (R01512, EC 2.7.2.3). Catalysed by phosphoglycerate kinase: LUA81_02110.
Step 3: 3-Phospho-D-glyceroyl phosphate <=> D-Glyceraldehyde 3-phosphate. D-Glyceraldehyde 3-phosphate + Orthophosphate + NAD+ <=> 3-Phospho-D-glyceroyl phosphate + NADH + H+ (R01061, EC 1.2.1.12). Catalysed by glyceraldehyde 3-phosphate dehydrogenase (phosphorylating): gap (LUA81_01905).
Step 4: D-Glyceraldehyde 3-phosphate <=> Glycerone phosphate (R01015, EC 5.3.1.1). Catalysed by triosephosphate isomerase (TIM): LUA81_04530.
Step 5: D-Glyceraldehyde 3-phosphate + Glycerone phosphate <=> D-Fructose 1,6-bisphosphate. D-Fructose 1,6-bisphosphate <=> Glycerone phosphate + D-Glyceraldehyde 3-phosphate (R01068, EC 4.1.2.13). Catalysed by fructose-bisphosphate aldolase, class I: LUA81_02285.
Step 6: D-Fructose 1,6-bisphosphate <=> D-Fructose 6-phosphate. D-Fructose 1,6-bisphosphate + H2O <=> D-Fructose 6-phosphate + Orthophosphate (R00762, EC 3.1.3.11). Catalysed by fructose-1,6-bisphosphatase II: glpX (LUA81_00710).
Step 7: D-Fructose 6-phosphate + D-Glyceraldehyde 3-phosphate <=> D-Erythrose 4-phosphate + D-Xylulose 5-phosphate. Reaction R01067 (tkt), as in step 1 of module M00007.
Step 8: D-Erythrose 4-phosphate + Glycerone phosphate <=> Sedoheptulose 1,7-bisphosphate. Sedoheptulose 1,7-bisphosphate <=> Glycerone phosphate + D-Erythrose 4-phosphate (R01829, EC 4.1.2.13). Catalysed by fructose-bisphosphate aldolase, class I: LUA81_02285.
Step 9: From the product of step 7: D-Erythrose 4-phosphate + D-Fructose 6-phosphate <=> Sedoheptulose 7-phosphate + D-Glyceraldehyde 3-phosphate. Reaction R08575 (fsa), as in step 2 of module M00007.
Step 10: From the product of step 8: Sedoheptulose 1,7-bisphosphate <=> Sedoheptulose 7-phosphate. Reaction R01845. No gene is listed for this step.
Step 11: Sedoheptulose 7-phosphate + D-Glyceraldehyde 3-phosphate <=> D-Ribose 5-phosphate + D-Xylulose 5-phosphate. Reaction R01641 (tkt), as in step 3 of module M00007.
Step 12: D-Ribose 5-phosphate <=> D-Ribulose 5-phosphate. Reaction R01056 (rpiB), as in step 5 of module M00007.
Step 13: From the product of step 11: D-Xylulose 5-phosphate <=> D-Ribulose 5-phosphate. Reaction R01529 (rpe), as in step 4 of module M00007.
Step 14: D-Ribulose 5-phosphate <=> D-Ribulose 1,5-bisphosphate. Reaction R01523. No gene is listed for this step.

[Riboflavin biosynthesis, plants and bacteria, GTP => riboflavin/FMN/FAD (module M00125, partly present)]
Step 1: GTP <=> 2,5-Diamino-6-(5-phospho-D-ribosylamino)pyrimidin-4(3H)-one. GTP + 4 H2O <=> Formate + 2,5-Diamino-6-(5-phospho-D-ribosylamino)pyrimidin-4(3H)-one + 2 Orthophosphate (R00425, EC 3.5.4.25). Catalysed by GTP cyclohydrolase II: ribA (LUA81_02070).
Step 2: 2,5-Diamino-6-(5-phospho-D-ribosylamino)pyrimidin-4(3H)-one <=> 5-Amino-6-(5'-phosphoribosylamino)uracil. 2,5-Diamino-6-(5-phospho-D-ribosylamino)pyrimidin-4(3H)-one + H2O <=> 5-Amino-6-(5'-phosphoribosylamino)uracil + Ammonia (R03459, EC 3.5.4.26). Catalysed by diaminohydroxyphosphoribosylaminopyrimidine deaminase / 5-amino-6-(5-phosphoribosylamino)uracil reductase: ribD (LUA81_02525).
Step 3: 5-Amino-6-(5'-phosphoribosylamino)uracil <=> 5-Amino-6-(5'-phospho-D-ribitylamino)uracil. 5-Amino-6-(5'-phospho-D-ribitylamino)uracil + NADP+ <=> 5-Amino-6-(5'-phosphoribosylamino)uracil + NADPH + H+ (R03458, EC 1.1.1.193). Catalysed by diaminohydroxyphosphoribosylaminopyrimidine deaminase / 5-amino-6-(5-phosphoribosylamino)uracil reductase: ribD.
Step 4: 5-Amino-6-(5'-phospho-D-ribitylamino)uracil <=> 5-Amino-6-(1-D-ribitylamino)uracil. Reaction R07280. No gene is listed for this step.
Step 5: New starting compound: D-Ribulose 5-phosphate <=> L-3,4-Dihydroxybutan-2-one 4-phosphate. D-Ribulose 5-phosphate <=> L-3,4-Dihydroxybutan-2-one 4-phosphate + Formate (R07281, EC 4.1.99.12). Catalysed by 3,4-dihydroxy 2-butanone 4-phosphate synthase: ribB (LUA81_02355).
Step 6: 5-Amino-6-(1-D-ribitylamino)uracil + L-3,4-Dihydroxybutan-2-one 4-phosphate <=> 6,7-Dimethyl-8-(D-ribityl)lumazine. 5-Amino-6-(1-D-ribitylamino)uracil + L-3,4-Dihydroxybutan-2-one 4-phosphate <=> 6,7-Dimethyl-8-(D-ribityl)lumazine + 2 H2O + Orthophosphate (R04457, EC 2.5.1.78). Catalysed by 6,7-dimethyl-8-ribityllumazine synthase: LUA81_03640.
Step 7: 6,7-Dimethyl-8-(D-ribityl)lumazine <=> Riboflavin. 2 6,7-Dimethyl-8-(D-ribityl)lumazine <=> Riboflavin + 5-Amino-6-(1-D-ribitylamino)uracil (R00066, EC 2.5.1.9). Catalysed by riboflavin synthase: LUA81_01110.
Step 8: Riboflavin <=> FMN. ATP + Riboflavin <=> ADP + FMN (R00549, EC 2.7.1.26). Catalysed by riboflavin kinase / FMN adenylyltransferase: LUA81_01445.
Step 9: FMN <=> FAD. ATP + FMN <=> Diphosphate + FAD (R00161, EC 2.7.7.2). Catalysed by riboflavin kinase / FMN adenylyltransferase: LUA81_01445.

[Heme biosynthesis, plants and bacteria, glutamate => heme (module M00121, partly present)]
Step 1: L-Glutamate <=> L-Glutamyl-tRNA(Glu). tRNA(Glu) + L-Glutamate + ATP <=> L-Glutamyl-tRNA(Glu) + Diphosphate + AMP (R05578, EC 6.1.1.17). Catalysed by glutamyl-tRNA synthetase: gltX (LUA81_02720), gltX (LUA81_04805).
Step 2: L-Glutamyl-tRNA(Glu) <=> (S)-4-Amino-5-oxopentanoate. Reaction R04109. No gene is listed for this step.
Step 3: (S)-4-Amino-5-oxopentanoate <=> 5-Aminolevulinate. Reaction R02272. No gene is listed for this step.
Step 4: 5-Aminolevulinate <=> Porphobilinogen. 2 5-Aminolevulinate <=> Porphobilinogen + 2 H2O (R00036, EC 4.2.1.24). Catalysed by porphobilinogen synthase: hemB (LUA81_03485).
Step 5: Porphobilinogen <=> Hydroxymethylbilane. 4 Porphobilinogen + H2O <=> Hydroxymethylbilane + 4 Ammonia (R00084, EC 2.5.1.61). Catalysed by hydroxymethylbilane synthase: hemC (LUA81_04770).
Step 6: Hydroxymethylbilane <=> Uroporphyrinogen III. Hydroxymethylbilane <=> Uroporphyrinogen III + H2O (R03165, EC 4.2.1.75). Catalysed by uroporphyrinogen-III synthase: LUA81_00165.
Step 7: Uroporphyrinogen III <=> Coproporphyrinogen III. Uroporphyrinogen III <=> Coproporphyrinogen III + 4 CO2 (R03197, EC 4.1.1.37). Catalysed by uroporphyrinogen decarboxylase: hemE (LUA81_02000).
Step 8: Coproporphyrinogen III <=> Protoporphyrinogen IX. Coproporphyrinogen III + Oxygen <=> Protoporphyrinogen IX + 2 CO2 + 2 H2O (R03220, EC 1.3.3.3). Catalysed by coproporphyrinogen III oxidase: hemF (LUA81_04010).
Step 9: Protoporphyrinogen IX <=> Protoporphyrin. Protoporphyrinogen IX + 3 Acceptor <=> Protoporphyrin + 3 Reduced acceptor (R12605, EC 1.3.99.-). Catalysed by protoporphyrinogen IX oxidase: LUA81_02415.
Step 10: Protoporphyrin <=> Heme. Protoporphyrin + Fe2+ <=> Heme + 2 H+ (R00310, EC 4.98.1.1). Catalysed by protoporphyrin/coproporphyrin ferrochelatase: hemH (LUA81_00565).

[Pimeloyl-ACP biosynthesis, BioC-BioH pathway, malonyl-ACP => pimeloyl-ACP (module M00572, partly present)]
Step 1: Malonyl-[acyl-carrier protein] <=> Malonyl-[acp] methyl ester. Reaction R09543. No gene is listed for this step.
Step 2: Malonyl-[acp] methyl ester <=> 3-Ketoglutaryl-[acp] methyl ester. Malonyl-[acp] methyl ester + Malonyl-[acyl-carrier protein] <=> 3-Ketoglutaryl-[acp] methyl ester + CO2 + Acyl-carrier protein (R10115, EC 2.3.1.179). Catalysed by 3-oxoacyl-[acyl-carrier-protein] synthase II: fabF.
Step 3: 3-Ketoglutaryl-[acp] methyl ester <=> 3-Hydroxyglutaryl-[acp] methyl ester. 3-Ketoglutaryl-[acp] methyl ester + NADPH + H+ <=> 3-Hydroxyglutaryl-[acp] methyl ester + NADP+ (R10116, EC 1.1.1.100). Catalysed by 3-oxoacyl-[acyl-carrier protein] reductase: fabG.
Step 4: 3-Hydroxyglutaryl-[acp] methyl ester <=> Enoylglutaryl-[acp] methyl ester. 3-Hydroxyglutaryl-[acp] methyl ester <=> Enoylglutaryl-[acp] methyl ester + H2O (R10117, EC 4.2.1.59). Catalysed by 3-hydroxyacyl-[acyl-carrier-protein] dehydratase: fabZ.
Step 5: Enoylglutaryl-[acp] methyl ester <=> Glutaryl-[acp] methyl ester. Enoylglutaryl-[acp] methyl ester + NADPH + H+ <=> Glutaryl-[acp] methyl ester + NADP+ (R10118, EC 1.3.1.10). Catalysed by enoyl-[acyl-carrier protein] reductase I: LUA81_03525.
Step 6: Glutaryl-[acp] methyl ester <=> 3-Ketopimeloyl-[acp] methyl ester. Glutaryl-[acp] methyl ester + Malonyl-[acyl-carrier protein] <=> 3-Ketopimeloyl-[acp] methyl ester + CO2 + Acyl-carrier protein (R10119, EC 2.3.1.179). Catalysed by 3-oxoacyl-[acyl-carrier-protein] synthase II: fabF.
Step 7: 3-Ketopimeloyl-[acp] methyl ester <=> 3-Hydroxypimeloyl-[acp] methyl ester. 3-Ketopimeloyl-[acp] methyl ester + NADPH + H+ <=> 3-Hydroxypimeloyl-[acp] methyl ester + NADP+ (R10120, EC 1.1.1.100). Catalysed by 3-oxoacyl-[acyl-carrier protein] reductase: fabG.
Step 8: 3-Hydroxypimeloyl-[acp] methyl ester <=> Enoylpimeloyl-[acp] methyl ester. 3-Hydroxypimeloyl-[acp] methyl ester <=> Enoylpimeloyl-[acp] methyl ester + H2O (R10121, EC 4.2.1.59). Catalysed by 3-hydroxyacyl-[acyl-carrier-protein] dehydratase: fabZ.
Step 9: Enoylpimeloyl-[acp] methyl ester <=> Pimeloyl-[acyl-carrier protein] methyl ester. Enoylpimeloyl-[acp] methyl ester + NADPH + H+ <=> Pimeloyl-[acyl-carrier protein] methyl ester + NADP+ (R10122, EC 1.3.1.10). Catalysed by enoyl-[acyl-carrier protein] reductase I: LUA81_03525.
Step 10: Pimeloyl-[acyl-carrier protein] methyl ester <=> Pimeloyl-[acyl-carrier protein]. Reaction R09725. No gene is listed for this step.

[Gluconeogenesis, oxaloacetate => fructose-6P (module M00003, partly present)]
Step 1: Oxaloacetate <=> Phosphoenolpyruvate. Reaction R00431 or R00726 or R00341. No gene is listed for this step.
Step 2: Phosphoenolpyruvate <=> 2-Phospho-D-glycerate. 2-Phospho-D-glycerate <=> Phosphoenolpyruvate + H2O (R00658, EC 4.2.1.11). Catalysed by enolase 1/2/3: eno (LUA81_04230).
Step 3: 2-Phospho-D-glycerate <=> 3-Phospho-D-glycerate (R01518, EC 5.4.2.12). Catalysed by 2,3-bisphosphoglycerate-independent phosphoglycerate mutase: gpmI (LUA81_00030).
Step 4: 3-Phospho-D-glycerate <=> 3-Phospho-D-glyceroyl phosphate. Reaction R01512 (LUA81_02110), as in step 2 of module M00165.
Step 5: 3-Phospho-D-glyceroyl phosphate <=> D-Glyceraldehyde 3-phosphate. Reaction R01061 (gap), as in step 3 of module M00165.
Step 6: D-Glyceraldehyde 3-phosphate <=> Glycerone phosphate. Reaction R01015 (LUA81_04530), as in step 4 of module M00165.
Step 7: Glycerone phosphate + D-Glyceraldehyde 3-phosphate <=> D-Fructose 1,6-bisphosphate. Reaction R01068 (LUA81_02285), as in step 5 of module M00165.
Step 8: D-Fructose 1,6-bisphosphate <=> D-Fructose 6-phosphate. Reaction R00762 (glpX), as in step 6 of module M00165.

[Ubiquinone biosynthesis, prokaryotes, chorismate (+ polyprenyl-PP) => ubiquinol (module M00117, partly present)]
Step 1: Chorismate <=> 4-Hydroxybenzoate. Reaction R01302. No gene is listed for this step.
Step 2: 4-Hydroxybenzoate + all-trans-Polyprenyl diphosphate <=> 4-Hydroxy-3-polyprenylbenzoate. all-trans-Polyprenyl diphosphate + 4-Hydroxybenzoate <=> 4-Hydroxy-3-polyprenylbenzoate + Diphosphate (R05000, EC 2.5.1.39). Catalysed by 4-hydroxybenzoate polyprenyltransferase: LUA81_00350.
Step 3: 4-Hydroxy-3-polyprenylbenzoate <=> 2-Polyprenylphenol. 2-Polyprenylphenol + CO2 <=> 4-Hydroxy-3-polyprenylbenzoate (R04985, EC 4.1.1.98). Catalysed by 4-hydroxy-3-polyprenylbenzoate decarboxylase: LUA81_01780; flavin prenyltransferase: LUA81_04730.
Step 4: 2-Polyprenylphenol <=> 2-Polyprenyl-6-hydroxyphenol. Reaction R08768. No gene is listed for this step.
Step 5: 2-Polyprenyl-6-hydroxyphenol <=> 2-Polyprenyl-6-methoxyphenol. 2-Polyprenyl-6-hydroxyphenol + S-Adenosyl-L-methionine <=> 2-Polyprenyl-6-methoxyphenol + S-Adenosyl-L-homocysteine (R08769, EC 2.1.1.222). Catalysed by 2-polyprenyl-6-hydroxyphenyl methylase / 3-demethylubiquinone-9 3-methyltransferase: ubiG (LUA81_04380).
Step 6: 2-Polyprenyl-6-methoxyphenol <=> 2-Methoxy-6-all-trans-polyprenyl-1,4-benzoquinol. 2-Polyprenyl-6-methoxyphenol + Oxygen <=> 2-Methoxy-6-all-trans-polyprenyl-1,4-benzoquinol + H2O (R12658, EC 1.14.13.-). Catalysed by 2-octaprenyl-6-methoxyphenol hydroxylase: LUA81_01950.
Step 7: 2-Methoxy-6-all-trans-polyprenyl-1,4-benzoquinol <=> 5-Methoxy-2-methyl-3-(all-trans-polyprenyl)benzene-1,4-diol. S-Adenosyl-L-methionine + 2-Methoxy-6-all-trans-polyprenyl-1,4-benzoquinol <=> S-Adenosyl-L-homocysteine + 5-Methoxy-2-methyl-3-(all-trans-polyprenyl)benzene-1,4-diol (R09737, EC 2.1.1.201). Catalysed by demethylmenaquinone methyltransferase / 2-methoxy-6-polyprenyl-1,4-benzoquinol methylase: LUA81_01220.
Step 8: 5-Methoxy-2-methyl-3-(all-trans-polyprenyl)benzene-1,4-diol <=> 3-Demethylubiquinol. 5-Methoxy-2-methyl-3-(all-trans-polyprenyl)benzene-1,4-diol + Reduced acceptor + Oxygen <=> 3-Demethylubiquinol + Acceptor + H2O (R12067, EC 1.14.99.60). Catalysed by 3-demethoxyubiquinol 3-hydroxylase: LUA81_03285.
Step 9: 3-Demethylubiquinol <=> Ubiquinol. S-Adenosyl-L-methionine + 3-Demethylubiquinol <=> S-Adenosyl-L-homocysteine + Ubiquinol (R12657, EC 2.1.1.64). Catalysed by 2-polyprenyl-6-hydroxyphenyl methylase / 3-demethylubiquinone-9 3-methyltransferase: ubiG.

[De novo pyrimidine biosynthesis, glutamine (+ PRPP) => UMP (module M00051, partly present)]
Step 1: L-Glutamine <=> Carbamoyl phosphate. 2 ATP + L-Glutamine + HCO3- + H2O <=> 2 ADP + Orthophosphate + L-Glutamate + Carbamoyl phosphate (R00575, EC 6.3.5.5). Catalysed by carbamoyl-phosphate synthase large subunit: carB (LUA81_00610); carbamoyl-phosphate synthase small subunit: carA (LUA81_00045).
Step 2: Carbamoyl phosphate <=> N-Carbamoyl-L-aspartate. Carbamoyl phosphate + L-Aspartate <=> Orthophosphate + N-Carbamoyl-L-aspartate (R01397, EC 2.1.3.2). Catalysed by aspartate carbamoyltransferase catalytic subunit: LUA81_04640.
Step 3: N-Carbamoyl-L-aspartate <=> (S)-Dihydroorotate. (S)-Dihydroorotate + H2O <=> N-Carbamoyl-L-aspartate (R01993, EC 3.5.2.3). Catalysed by dihydroorotase: LUA81_00630.
Step 4: (S)-Dihydroorotate <=> Orotate. (S)-Dihydroorotate + Quinone <=> Orotate + Hydroquinone (R01868, EC 1.3.5.2). Catalysed by dihydroorotate dehydrogenase: LUA81_03015.
Step 5: Orotate + 5-Phospho-alpha-D-ribose 1-diphosphate <=> Orotidine 5'-phosphate. Orotidine 5'-phosphate + Diphosphate <=> Orotate + 5-Phospho-alpha-D-ribose 1-diphosphate (R01870, EC 2.4.2.10). Catalysed by orotate phosphoribosyltransferase: pyrE (LUA81_01640).
Step 6: Orotidine 5'-phosphate <=> UMP. Orotidine 5'-phosphate <=> UMP + CO2 (R00965, EC 4.1.1.23). Catalysed by orotidine-5'-phosphate decarboxylase: pyrF (LUA81_03600).

[C5 isoprenoid biosynthesis, non-mevalonate pathway (module M00096, partly present)]
Step 1: D-Glyceraldehyde 3-phosphate + Pyruvate <=> 1-Deoxy-D-xylulose 5-phosphate. Reaction R05636. No gene is listed for this step.
Step 2: 1-Deoxy-D-xylulose 5-phosphate <=> 2-C-Methyl-D-erythritol 4-phosphate. 2-C-Methyl-D-erythritol 4-phosphate + NADP+ <=> 1-Deoxy-D-xylulose 5-phosphate + NADPH + H+ (R05688, EC 1.1.1.267). Catalysed by 1-deoxy-D-xylulose-5-phosphate reductoisomerase: dxr (LUA81_04080).
Step 3: 2-C-Methyl-D-erythritol 4-phosphate <=> 4-(Cytidine 5'-diphospho)-2-C-methyl-D-erythritol. 2-C-Methyl-D-erythritol 4-phosphate + CTP <=> 4-(Cytidine 5'-diphospho)-2-C-methyl-D-erythritol + Diphosphate (R05633, EC 2.7.7.60). Catalysed by 2-C-methyl-D-erythritol 4-phosphate cytidylyltransferase: LUA81_02445.
Step 4: 4-(Cytidine 5'-diphospho)-2-C-methyl-D-erythritol <=> 2-Phospho-4-(cytidine 5'-diphospho)-2-C-methyl-D-erythritol. Reaction R05634. No gene is listed for this step.
Step 5: 2-Phospho-4-(cytidine 5'-diphospho)-2-C-methyl-D-erythritol <=> 2-C-Methyl-D-erythritol 2,4-cyclodiphosphate. 2-Phospho-4-(cytidine 5'-diphospho)-2-C-methyl-D-erythritol <=> 2-C-Methyl-D-erythritol 2,4-cyclodiphosphate + CMP (R05637, EC 4.6.1.12). Catalysed by 2-C-methyl-D-erythritol 2,4-cyclodiphosphate synthase: ispF (LUA81_02440).
Step 6: 2-C-Methyl-D-erythritol 2,4-cyclodiphosphate <=> 1-Hydroxy-2-methyl-2-butenyl 4-diphosphate. 2-C-Methyl-D-erythritol 2,4-cyclodiphosphate + 2 Reduced ferredoxin <=> 1-Hydroxy-2-methyl-2-butenyl 4-diphosphate + H2O + 2 Oxidized ferredoxin (R08689, EC 1.17.7.1). Catalysed by (E)-4-hydroxy-3-methylbut-2-enyl-diphosphate synthase: ispG (LUA81_04090). Alternatively: 1-Hydroxy-2-methyl-2-butenyl 4-diphosphate + H2O + Oxidized flavodoxin <=> 2-C-Methyl-D-erythritol 2,4-cyclodiphosphate + Reduced flavodoxin (R10859, EC 1.17.7.3). Catalysed by (E)-4-hydroxy-3-methylbut-2-enyl-diphosphate synthase: ispG.
Step 7: 1-Hydroxy-2-methyl-2-butenyl 4-diphosphate <=> Isopentenyl diphosphate. 1-Hydroxy-2-methyl-2-butenyl 4-diphosphate + 2 Reduced ferredoxin + 2 H+ <=> Isopentenyl diphosphate + 2 Oxidized ferredoxin + H2O (R05884, EC 1.17.7.4). Catalysed by 4-hydroxy-3-methylbut-2-en-1-yl diphosphate reductase: ispH (LUA81_00050).
Step 8: Isopentenyl diphosphate <=> Dimethylallyl diphosphate. Reaction R01123. No gene is listed for this step.

[Biotin biosynthesis, pimeloyl-ACP/CoA => biotin (module M00123, partly present)]
Step 1: Pimeloyl-[acyl-carrier protein] <=> 8-Amino-7-oxononanoate. Pimeloyl-[acyl-carrier protein] + L-Alanine <=> 8-Amino-7-oxononanoate + Acyl-carrier protein + CO2 (R10124, EC 2.3.1.47). Catalysed by 8-amino-7-oxononanoate synthase: LUA81_02995.
Step 2: New starting compound: Pimeloyl-CoA <=> 8-Amino-7-oxononanoate. Pimeloyl-CoA + L-Alanine <=> 8-Amino-7-oxononanoate + CoA + CO2 (R03210, EC 2.3.1.47). Catalysed by 8-amino-7-oxononanoate synthase: LUA81_02995.
Step 3: 8-Amino-7-oxononanoate <=> 7,8-Diaminononanoate. S-Adenosyl-L-methionine + 8-Amino-7-oxononanoate <=> S-Adenosyl-4-methylthio-2-oxobutanoate + 7,8-Diaminononanoate (R03231, EC 2.6.1.62). Catalysed by adenosylmethionine---8-amino-7-oxononanoate aminotransferase: LUA81_04455.
Step 4: 7,8-Diaminononanoate <=> Dethiobiotin. Reaction R03182. No gene is listed for this step.
Step 5: Dethiobiotin <=> Biotin. Dethiobiotin + Sulfur donor + 2 S-Adenosyl-L-methionine + 2 e- + 2 H+ <=> Biotin + 2 L-Methionine + 2 5'-Deoxyadenosine (R01078, EC 2.8.1.6). Catalysed by biotin synthase: bioB (LUA81_00725).

[C1-unit interconversion, prokaryotes (module M00140, partly present)]
Step 1: Tetrahydrofolate <=> 5,10-Methylenetetrahydrofolate. 5,10-Methylenetetrahydrofolate + Glycine + H2O <=> Tetrahydrofolate + L-Serine (R00945, EC 2.1.2.1). Catalysed by glycine hydroxymethyltransferase: LUA81_00925.
Step 2: 5,10-Methylenetetrahydrofolate <=> 5,10-Methenyltetrahydrofolate. 5,10-Methylenetetrahydrofolate + NADP+ <=> 5,10-Methenyltetrahydrofolate + NADPH (R01220, EC 1.5.1.5). Catalysed by methylenetetrahydrofolate dehydrogenase (NADP+) / methenyltetrahydrofolate cyclohydrolase: LUA81_00870.
Step 3: 5,10-Methenyltetrahydrofolate <=> 10-Formyltetrahydrofolate. 5,10-Methenyltetrahydrofolate + H2O <=> 10-Formyltetrahydrofolate + H+ (R01655, EC 3.5.4.9). Catalysed by methylenetetrahydrofolate dehydrogenase (NADP+) / methenyltetrahydrofolate cyclohydrolase: LUA81_00870.
Step 4: 10-Formyltetrahydrofolate <=> Tetrahydrofolate. Reaction R00943. No gene is listed for this step.

[Fatty acid biosynthesis, initiation (module M00082, partly present)]
Step 1: Acetyl-CoA <=> Malonyl-CoA. Reaction R00742. No gene is listed for this step.
Step 2: Malonyl-CoA <=> Malonyl-[acyl-carrier protein]. Malonyl-CoA + Acyl-carrier protein <=> CoA + Malonyl-[acyl-carrier protein] (R01626, EC 2.3.1.39). Catalysed by [acyl-carrier-protein] S-malonyltransferase: fabD (LUA81_01170).
Step 3: From the substrate of step 1: Acetyl-CoA <=> Acetyl-[acyl-carrier protein]. Reaction R01624. No gene is listed for this step.
Step 4: Acetyl-[acyl-carrier protein] + Malonyl-[acyl-carrier protein] <=> Acetoacetyl-[acp]. Reaction R04355 (fabF), as in step 1 of module M00083.
- Alternative to steps 3-4: Acetyl-CoA + Malonyl-[acyl-carrier protein] <=> Acetoacetyl-[acp]. Acetyl-CoA + Malonyl-[acyl-carrier protein] <=> Acetoacetyl-[acp] + CoA + CO2 (R10707, EC 2.3.1.180). Catalysed by 3-oxoacyl-[acyl-carrier-protein] synthase III: LUA81_00315.

[Further reactions]
- Propanoyl-CoA <=> (S)-Methylmalonyl-CoA. ATP + Propanoyl-CoA + HCO3- <=> ADP + Orthophosphate + (S)-Methylmalonyl-CoA (R01859, EC 6.4.1.3). Catalysed by propionyl-CoA carboxylase alpha subunit: LUA81_00135; propionyl-CoA carboxylase beta subunit: LUA81_04790.
- GTP <=> Formamidopyrimidine nucleoside triphosphate. GTP + H2O <=> Formamidopyrimidine nucleoside triphosphate (R00428, EC 3.5.4.16). Catalysed by GTP cyclohydrolase IA: LUA81_04395.
- Formamidopyrimidine nucleoside triphosphate <=> 2,5-Diaminopyrimidine nucleoside triphosphate. Formamidopyrimidine nucleoside triphosphate + H2O <=> 2,5-Diaminopyrimidine nucleoside triphosphate + Formate (R05046, EC 3.5.4.16). Catalysed by GTP cyclohydrolase IA: LUA81_04395.
- 2,5-Diaminopyrimidine nucleoside triphosphate <=> 2,5-Diamino-6-(5'-triphosphoryl-3',4'-trihydroxy-2'-oxopentyl)-amino-4-oxopyrimidine (R05048, EC 3.5.4.16). Catalysed by GTP cyclohydrolase IA: LUA81_04395.
- 2,5-Diamino-6-(5'-triphosphoryl-3',4'-trihydroxy-2'-oxopentyl)-amino-4-oxopyrimidine <=> 7,8-Dihydroneopterin 3'-triphosphate. 7,8-Dihydroneopterin 3'-triphosphate + H2O <=> 2,5-Diamino-6-(5'-triphosphoryl-3',4'-trihydroxy-2'-oxopentyl)-amino-4-oxopyrimidine (R04639, EC 3.5.4.16). Catalysed by GTP cyclohydrolase IA: LUA81_04395.
- Dihydropteroate <=> Dihydrofolate. ATP + Dihydropteroate + L-Glutamate <=> ADP + Orthophosphate + Dihydrofolate (R02237, EC 6.3.2.12, 6.3.2.17). Catalysed by dihydrofolate synthase / folylpolyglutamate synthase: LUA81_04000.
- L-Methionine <=> S-Adenosyl-L-methionine. Orthophosphate + Diphosphate + S-Adenosyl-L-methionine <=> ATP + L-Methionine + H2O (R00177, EC 2.5.1.6). Catalysed by S-adenosylmethionine synthetase: metK (LUA81_01940).
- trans-Anhydromevalonate 5-phosphate <=> Isopentenyl phosphate. trans-Anhydromevalonate 5-phosphate <=> Isopentenyl phosphate + CO2 (R12895, EC 4.1.1.126). Catalysed by flavin prenyltransferase: LUA81_04730.
- (S)-2-Acetolactate <=> 3-Hydroxy-3-methyl-2-oxobutanoic acid (R05071, EC 1.1.1.86). Catalysed by ketol-acid reductoisomerase: ilvC (LUA81_02040).
- 3-Hydroxy-3-methyl-2-oxobutanoic acid => (R)-2,3-Dihydroxy-3-methylbutanoate. (R)-2,3-Dihydroxy-3-methylbutanoate + NADP+ <=> 3-Hydroxy-3-methyl-2-oxobutanoic acid + NADPH + H+ (R04440, EC 1.1.1.86). Catalysed by ketol-acid reductoisomerase: ilvC.
- (S)-2-Acetolactate => (R)-2,3-Dihydroxy-3-methylbutanoate. (R)-2,3-Dihydroxy-3-methylbutanoate + NADP+ <=> (S)-2-Acetolactate + NADPH + H+ (R04439, EC 1.1.1.86). Catalysed by ketol-acid reductoisomerase: ilvC.
- (S)-2-Aceto-2-hydroxybutanoate <=> (R)-3-Hydroxy-3-methyl-2-oxopentanoate (R05069, EC 1.1.1.86). Catalysed by ketol-acid reductoisomerase: ilvC.
- (R)-3-Hydroxy-3-methyl-2-oxopentanoate => (R)-2,3-Dihydroxy-3-methylpentanoate. (R)-2,3-Dihydroxy-3-methylpentanoate + NADP+ <=> (R)-3-Hydroxy-3-methyl-2-oxopentanoate + NADPH + H+ (R05068, EC 1.1.1.86). Catalysed by ketol-acid reductoisomerase: ilvC.
- Glycine <=> Ammonia. Glycine + Tetrahydrofolate + NAD+ <=> 5,10-Methylenetetrahydrofolate + Ammonia + CO2 + NADH + H+ (R01221, EC 1.4.1.27). Catalysed by dihydrolipoyl dehydrogenase: lpdA.
- 1-Deoxy-D-xylulose 5-phosphate + Iminoglycine + Thiocarboxy-[sulfur-carrier protein] <=> 2-[(2R,5Z)-2-Carboxy-4-methylthiazol-5(2H)-ylidene]ethyl phosphate. 1-Deoxy-D-xylulose 5-phosphate + Iminoglycine + Thiocarboxy-[sulfur-carrier protein] <=> 2-[(2R,5Z)-2-Carboxy-4-methylthiazol-5(2H)-ylidene]ethyl phosphate + Sulfur-carrier protein + 2 H2O (R10247, EC 2.8.1.10). Catalysed by thiazole synthase: LUA81_02710.
- Aminoimidazole ribotide <=> 4-Amino-2-methyl-5-(phosphooxymethyl)pyrimidine. Aminoimidazole ribotide + S-Adenosyl-L-methionine <=> 4-Amino-2-methyl-5-(phosphooxymethyl)pyrimidine + 5'-Deoxyadenosine + L-Methionine + Formate + CO (R03472, EC 4.1.99.17). Catalysed by phosphomethylpyrimidine synthase: thiC (LUA81_03570).
- 4-Amino-2-methyl-5-(phosphooxymethyl)pyrimidine <=> 4-Amino-5-hydroxymethyl-2-methylpyrimidine diphosphate. ATP + 4-Amino-2-methyl-5-(phosphooxymethyl)pyrimidine <=> ADP + 4-Amino-5-hydroxymethyl-2-methylpyrimidine diphosphate (R04509, EC 2.7.4.7). Catalysed by hydroxymethylpyrimidine/phosphomethylpyrimidine kinase: thiD (LUA81_03095).
- Demethylmenaquinol <=> Menaquinol. Demethylmenaquinol + S-Adenosyl-L-methionine <=> Menaquinol + S-Adenosyl-L-homocysteine (R09736, EC 2.1.1.163). Catalysed by demethylmenaquinone methyltransferase / 2-methoxy-6-polyprenyl-1,4-benzoquinol methylase: LUA81_01220.
- L-Cystathionine <=> L-Homocysteine. L-Cystathionine + H2O <=> L-Homocysteine + Ammonia + Pyruvate (R01286, EC 4.4.1.13). Catalysed by cysteine-S-conjugate beta-lyase: LUA81_03050.
- Coproporphyrin III <=> Fe-coproporphyrin III. Fe-coproporphyrin III + 2 H+ <=> Coproporphyrin III + Fe2+ (R11329, EC 4.99.1.9). Catalysed by protoporphyrin/coproporphyrin ferrochelatase: hemH.
- Quinolinate <=> Nicotinate D-ribonucleotide. Nicotinate D-ribonucleotide + Diphosphate + CO2 <=> Quinolinate + 5-Phospho-alpha-D-ribose 1-diphosphate (R03348, EC 2.4.2.19). Catalysed by nicotinate-nucleotide pyrophosphorylase (carboxylating): nadC (LUA81_01980).
- Glycine <=> Iminoglycine. Glycine + Oxygen <=> Iminoglycine + Hydrogen peroxide (R07463, EC 1.4.3.19). Catalysed by glycine oxidase: LUA81_00295.
- (Z)-But-2-ene-1,2,3-tricarboxylate <=> (2S,3R)-3-Hydroxybutane-1,2,3-tricarboxylate. (2S,3R)-3-Hydroxybutane-1,2,3-tricarboxylate <=> (Z)-But-2-ene-1,2,3-tricarboxylate + H2O (R04425, EC 4.2.1.99). Catalysed by aconitate hydratase A / 2-methylisocitrate dehydratase: acnA.
- D-Mannose 6-phosphate <=> D-Mannose 1-phosphate (R01818, EC 5.4.2.8). Catalysed by phosphomannomutase: LUA81_03705.
- Oxaloacetate <=> L-Aspartate. L-Aspartate + 2-Oxoglutarate <=> Oxaloacetate + L-Glutamate (R00355, EC 2.6.1.1). Catalysed by aspartate aminotransferase: LUA81_03900.
- Glycine <=> 5-Aminolevulinate. Succinyl-CoA + Glycine <=> 5-Aminolevulinate + CoA + CO2 (R00830, EC 2.3.1.37). Catalysed by 5-aminolevulinate synthase: hemA (LUA81_02260).
